One subsystem of EMBL GEMs Alloprevotella rava F0323, a genome-scale metabolic model of Alloprevotella rava F0323: 26 reactions and 6 genes.
The model file names no subsystems; reactions are grouped by the subsystem or pathway that their identifiers have in BiGG, VMH, KEGG or MetaCyc, so a group may be only a fragment of its pathway.

- Acetaldehyde [extracellular space] ⇌ Acetaldehyde [cytosol]. Acetaldehyde reversible transport, spontaneous (no gene).
- L-Arginine [extracellular space] ⇌ L-Arginine [cytosol]. ARGtiDF, no gene assigned.
- Benzoate [extracellular space] ⇌ Benzoate [cytosol]. Benzoate transport (diffusion), spontaneous (no gene).
- CO2 [extracellular space] ⇌ CO2 [cytosol]. CO2 transporter via diffusion, spontaneous (no gene).
- Deoxyadenosine [extracellular space] + H+ [extracellular space] → Deoxyadenosine [cytosol] + H+ [cytosol]. Deoxyadenosine transport in via proton symport, encoded by WP_009348271.1.
- ATP [cytosol] + H2O [cytosol] + Meso-2,6-Diaminoheptanedioate [extracellular space] → Meso-2,6-Diaminoheptanedioate [cytosol] + ADP [cytosol] + H+ [cytosol] + Phosphate [cytosol]. M-diaminopimelic acid ABC transport, no gene assigned.
- Deoxycytidine [extracellular space] + H+ [extracellular space] → Deoxycytidine [cytosol] + H+ [cytosol]. Deoxycytidine transport in via proton symport, encoded by WP_009348271.1.
- Deoxyguanosine [extracellular space] + H+ [extracellular space] → Deoxyguanosine [cytosol] + H+ [cytosol]. Deoxyguanosine transport in via proton symport, encoded by WP_009348271.1.
- Deoxyinosine [extracellular space] + H+ [extracellular space] → Deoxyinosine [cytosol] + H+ [cytosol]. Deoxyinosine transport in via proton symport, encoded by WP_009348271.1.
- Deoxyuridine [extracellular space] + H+ [extracellular space] → Deoxyuridine [cytosol] + H+ [cytosol]. Deoxyuridine transport in via proton symport, encoded by WP_009348271.1.
- Ethanolamine [extracellular space] ⇌ Ethanolamine [cytosol]. Ethanolamine transport via diffusion  extracellular, no gene assigned.
- L-Fucose [extracellular space] + H+ [extracellular space] ⇌ L-Fucose [cytosol] + H+ [cytosol]. L-fucose transport via proton symport, encoded by WP_009347891.1.
- Guanosine [extracellular space] + H+ [extracellular space] → Guanosine [cytosol] + H+ [cytosol]. Guanosine transport in via proton symport, encoded by WP_009348271.1.
- H2O [extracellular space] ⇌ H2O [cytosol]. H2O transport via diffusion, spontaneous (no gene).
- Hydrogen sulfide [extracellular space] ⇌ Hydrogen sulfide [cytosol]. H2St, spontaneous (no gene).
- H+ [extracellular space] + Potassium [extracellular space] → H+ [cytosol] + Potassium [cytosol]. Potassium reversible transport  via proton symport, encoded by WP_009346994.1 or WP_009347001.1.
- H+ [extracellular space] + Lactose [extracellular space] ⇌ H+ [cytosol] + Lactose [cytosol]. Lactose transport via proton symport, no gene assigned.
- Sodium [cytosol] + H+ [extracellular space] → H+ [cytosol] + Sodium [extracellular space]. Sodium proton antiporter  HNA is 11, encoded by WP_009347796.1.
- Ammonium [extracellular space] ⇌ Ammonium [cytosol]. Ammonia reversible transport, spontaneous (no gene).
- H2O [cytosol] + NMN [extracellular space] → H+ [cytosol] + Nicotinamide [cytosol] + Alpha-D-Ribose 5-phosphate [cytosol]. NMN transport via NMN glycohydrolase (EC 3.2.2.14), no gene assigned.
- O2 [extracellular space] ⇌ O2 [cytosol]. O2 transport  diffusion, spontaneous (no gene).
- H+ [extracellular space] + Phosphate [extracellular space] ⇌ H+ [cytosol] + Phosphate [cytosol]. Phosphate reversible transport via symport, encoded by WP_009347927.1.
- Spermidine [cytosol] + H+ [extracellular space] → H+ [cytosol] + Spermidine [extracellular space]. Spermidine transport out via proton antiport, no gene assigned.
- H+ [extracellular space] + Thiamin [extracellular space] → H+ [cytosol] + Thiamin [cytosol]. Thiamine transport in via proton symport, no gene assigned.
- H+ [extracellular space] + Uridine [extracellular space] → H+ [cytosol] + Uridine [cytosol]. Uridine transport in via proton symport, encoded by WP_009348271.1.
- H+ [extracellular space] + Xanthosine [extracellular space] ⇌ H+ [cytosol] + Xanthosine [cytosol]. Xanthosine transport in via proton symport, encoded by WP_009348271.1.

Subsystem: Transport, extracellular